Cardiolipin Biosynthesis CL(8:0/11:0/i-14:0/i-18:0) (SMP0226860)

Organism: Homo sapiens
Category: Metabolite Pathway / Metabolic

Reactions among these elements
1. Dihydroxyacetone phosphate + NADH => Glycerol 3-phosphate + NAD; catalyst: Glycerol-3-phosphate dehydrogenase [NAD(+)], cytoplasmic (GPD1)
2. Octanoyl-CoA + Glycerol 3-phosphate => Coenzyme A + LysoPA(8:0/0:0); catalyst: Glycerol-3-phosphate acyltransferase (GPAM)

Proteins
Glycerol-3-phosphate dehydrogenase [NAD(+)], cytoplasmic (GPD1, P21695); 1-Acyl-sn-glycerol-3-phosphate acyltransferase epsilon (AGPAT5, Q9NUQ2); Phosphatidate cytidylyltransferase 2 (CDS2, O95674); CDP-diacylglycerol--glycerol-3-phosphate 3-phosphatidyltransferase, mitochondrial (PGS1, Q32NB8); Phosphatidylglycerophosphatase and protein-tyrosine phosphatase 1 (PTPMT1, Q8WUK0); Cardiolipin synthase (CRLS1, Q9UJA2); Glycerol-3-phosphate acyltransferase

Genes in the diagram
GPAM

Metabolites
CDP-DG(i-14:0/i-18:0); Coenzyme A; Cytidine monophosphate; Cytidine triphosphate; Dihydroxyacetone phosphate; Glycerol 3-phosphate; Hydrogen Ion; LysoPA(8:0/0:0); NAD; NADH; Octanoyl-CoA; PG(16:0/16:0); Phosphate; Pyrophosphate; Undecanoyl-CoA; Water

Summary
Cardiolipin (CL) is an important component of the inner mitochondrial membrane where it constitutes about 20% of the total lipid composition. It is essential for the optimal function of numerous enzymes that are involved in mitochondrial energy metabolism (Wikipedia). Cardiolipin biosynthesis occurs mainly in the mitochondria, but there also exists an alternative synthesis route for CDP-diacylglycerol that takes place in the endoplasmic reticulum. This second route may supplement this pathway. All membrane-localized enzymes are coloured dark green in the image. First, dihydroxyacetone phosphate (or glycerone phosphate) from glycolysis is used by the cytosolic enzyme glycerol-3-phosphate dehydrogenase [NAD(+)] to synthesize sn-glycerol 3-phosphate. Second, the mitochondrial outer membrane enzyme glycerol-3-phosphate acyltransferase esterifies an acyl-group to the sn-1 position of sn-glycerol 3-phosphate to form 1-acyl-sn-glycerol 3-phosphate (lysophosphatidic acid or LPA). Third, the enzyme 1-acyl-sn-glycerol-3-phosphate acyltransferase converts LPA into phosphatidic acid (PA or 1,2-diacyl-sn-glycerol 3-phosphate) by esterifying an acyl-group to the sn-2 position of the glycerol backbone. PA is then transferred to the inner mitochondrial membrane to continue cardiolipin synthesis. Fourth, magnesium-dependent phosphatidate cytidylyltransferase catalyzes the conversion of PA into CDP-diacylglycerol. Fifth, CDP-diacylglycerol--glycerol-3-phosphate 3-phosphatidyltransferase synthesizes phosphatidylglycerophosphate (PGP). Sixth, phosphatidylglycerophosphatase and protein-tyrosine phosphatase dephosphorylates PGP to form phosphatidylglycerol (PG). Last, cardiolipin synthase catalyzes the synthesis of cardiolipin by transferring a phosphatidyl group from a second CDP-diacylglycerol to PG. It requires a divalent metal cation cofactor.

References
PMID 16678169, PMID 21173190, PMID 22409430, PMID 18238778, PMID 16460752, PMID 24549054, PMID 7772607, PMID 14702039, PMID 17974005